# Cardiolipin Biosynthesis CL(i-14:0/i-15:0/i-17:0/a-15:0)[rac] (PW538973)

Organism: Mus musculus
Category: Metabolic
Propagated by homology from PW450381

## Reactions among these elements
1. Dihydroxyacetone phosphate + NADH => Glycerol 3-phosphate + NAD; catalyst: Glycerol-3-phosphate dehydrogenase [NAD(+)], cytoplasmic (Gpd1)
2. Isotetradecanoyl-CoA + Glycerol 3-phosphate => Coenzyme A + LysoPA(i-14:0/0:0); catalyst: Glycerol-3-phosphate acyltransferase
3. LysoPA(i-14:0/0:0) + Isopentadecanoyl-CoA => PA(i-14:0/i-15:0) + Coenzyme A; catalyst: 1-Acyl-sn-glycerol-3-phosphate acyltransferase epsilon
4. Cytidine triphosphate + PA(i-14:0/i-15:0) => Pyrophosphate + CDP-DG(i-14:0/i-15:0); catalyst: Phosphatidate cytidylyltransferase 2
5. CDP-DG(i-14:0/i-15:0) + Glycerol 3-phosphate => PGP(i-14:0/i-15:0) + Cytidine monophosphate; catalyst: CDP-diacylglycerol--glycerol-3-phosphate 3-phosphatidyltransferase, mitochondrial

## Proteins
Glycerol-3-phosphate dehydrogenase [NAD(+)], cytoplasmic (Gpd1, P13707); Glycerol-3-phosphate dehydrogenase [NAD(+)], cytoplasmic (Gpd1, Q5DTS5); 1-Acyl-sn-glycerol-3-phosphate acyltransferase epsilon (Agpat5, Q9D1E8); 1-acyl-sn-glycerol-3-phosphate acyltransferase epsilon (Agpat5, Q8CGN6); Phosphatidate cytidylyltransferase 2 (Cds2, Q99L43); Phosphatidate cytidylyltransferase 2 (Cds2, Q6NSU1); CDP-diacylglycerol--glycerol-3-phosphate 3-phosphatidyltransferase, mitochondrial (Pgs1, Q8BHF7); CDP-diacylglycerol--glycerol-3-phosphate 3-phosphatidyltransferase, mitochondrial (Pgs1, Q8R4R7); Phosphatidylglycerophosphatase and protein-tyrosine phosphatase 1 (Ptpmt1, Q66GT5); Phosphatidylglycerophosphatase and protein-tyrosine phosphatase 1 (Ptpmt1, Q9D622); Glycerol-3-phosphate acyltransferase; Cardiolipin synthase

## Genes in the diagram
Gpam, Crls1

## Metabolites
CDP-DG(i-14:0/i-15:0); CDP-DG(i-17:0/a-15:0); Coenzyme A; Cytidine monophosphate; Cytidine triphosphate; Dihydroxyacetone phosphate; Glycerol 3-phosphate; Hydrogen Ion; Isopentadecanoyl-CoA; Isotetradecanoyl-CoA; LysoPA(i-14:0/0:0); NAD; NADH; PA(i-14:0/i-15:0); PG(16:0/16:0); PGP(i-14:0/i-15:0); Phosphate; Pyrophosphate; Water

## Description
Cardiolipin (CL) is an important component of the inner mitochondrial membrane where it constitutes about 20% of the total lipid composition. It is essential for the optimal function of numerous enzymes that are involved in mitochondrial energy metabolism (Wikipedia). Cardiolipin biosynthesis occurs mainly in the mitochondria, but there also exists an alternative synthesis route for CDP-diacylglycerol that takes place in the endoplasmic reticulum. This second route may supplement this pathway. All membrane-localized enzymes are coloured dark green in the image. First, dihydroxyacetone phosphate (or glycerone phosphate) from glycolysis is used by the cytosolic enzyme glycerol-3-phosphate dehydrogenase [NAD(+)] to synthesize sn-glycerol 3-phosphate. Second, the mitochondrial outer membrane enzyme glycerol-3-phosphate acyltransferase esterifies an acyl-group to the sn-1 position of sn-glycerol 3-phosphate to form 1-acyl-sn-glycerol 3-phosphate (lysophosphatidic acid or LPA). Third, the enzyme 1-acyl-sn-glycerol-3-phosphate acyltransferase converts LPA into phosphatidic acid (PA or 1,2-diacyl-sn-glycerol 3-phosphate) by esterifying an acyl-group to the sn-2 position of the glycerol backbone. PA is then transferred to the inner mitochondrial membrane to continue cardiolipin synthesis. Fourth, magnesium-dependent phosphatidate cytidylyltransferase catalyzes the conversion of PA into CDP-diacylglycerol. Fifth, CDP-diacylglycerol--glycerol-3-phosphate 3-phosphatidyltransferase synthesizes phosphatidylglycerophosphate (PGP). Sixth, phosphatidylglycerophosphatase and protein-tyrosine phosphatase dephosphorylates PGP to form phosphatidylglycerol (PG). Last, cardiolipin synthase catalyzes the synthesis of cardiolipin by transferring a phosphatidyl group from a second CDP-diacylglycerol to PG. It requires a divalent metal cation cofactor.